R_reduced_model_CF_ZeLa_P4_Bio145 (LewisLabUCSD/iCHO3K): BETA-ALANINE METABOLISM
Organism: an organism or community that the file does not name
13 reactions and 26 genes.

1. Aminobutyraldehyde dehydrogenase (mitochondrial), EC 1.2.1.-, 1.2.1.19, 1.2.1.3
   h2o + NAD+ + 4-aminobutanal -> 2 H+ + NADH + 4-aminobutanoate  (mitochondrion)
   Genes: Aldh2

2. 3-Aminopropanoate:2-oxoglutarate aminotransferase (m), EC 2.6.1.19, 2.6.1.55
   2-oxoglutarate + beta-alanine <-> l-glutamate(1-) + malonate semialdehyde  (mitochondrion)
   Genes: Abat

3. aspartate 1-decarboxylase, EC 4.1.1.11, 4.1.1.15
   l-aspartate(1-) + H+ -> co2 + beta-alanine  (cytosol)
   Genes: Gad1 or Gad2

4. carnosine synthase
   atp c10h12n5o13p3 + beta-alanine + l-histidine -> H+ + phosphate + adp c10h12n5o10p2 + l-carnosine  (cytosol)
   Genes: Carns1

5. Nalpha-(beta-alanyl)-L-histidine hydrolase IR
   h2o + l-carnosine -> beta-alanine + l-histidine  (cytosol)
   Genes: Cndp1 or Cndp2

6. carnosine synthase
   atp c10h12n5o13p3 + beta-alanine + l-histidine -> amp c10h12n5o7p + H+ + diphosphate + l-carnosine  (cytosol)
   Genes: Carns1

7. Propenoyl-CoA hydrolase (m), EC 4.2.1.116, 4.2.1.17
   h2o + acryloyl-coa(4-) -> 3-hydroxypropionyl-coa  (mitochondrion)
   Genes: Echs1 or (Hadha and Hadhb) or Auh or Ehhadh

8. 3-hydroxyisobutyryl-Coenzyme A hydrolase (mitochondrial), EC 3.1.2.4
   h2o + 3-hydroxypropionyl-coa -> CoA + H+ + 3-hydroxypropanoate  (mitochondrion)
   Genes: Hibch

9. Spermidine:(acceptor) oxidoreductase
   h2o + o2 + spermidine -> hydrogen peroxide + 4-aminobutanal + 1 3 diaminopropane c3h12n2  (cytosol)
   Genes: Smox

10. 1,3-Diaminopropane:oxygen oxidoreductase (deaminating)
   h2o + o2 + 1 3 diaminopropane c3h12n2 -> ammonium + hydrogen peroxide + beta-aminopropion aldehyde  (cytosol)
   Genes: Aoc3 or LOC100771382 or Aoc2 or LOC100763954

11. beta-Aminopropion aldehyde:NAD+ oxidoreductase
   h2o + NAD+ + beta-aminopropion aldehyde -> 2 H+ + NADH + beta-alanine  (cytosol)
   Genes: LOC100757658 or Aldh7a1 or Aldh9a1 or Aldh1b1 or Aldh1a2 or LOC100761706

12. Aminobutyraldehyde dehydrogenase, EC 1.2.1.-, 1.2.1.19, 1.2.1.3
   h2o + NAD+ + 4-aminobutanal -> 2 H+ + NADH + 4-aminobutanoate  (cytosol)
   Genes: Aldh9a1 or LOC100761706 or LOC100768367 or LOC100768654

13. alpha-Aminobutyryl histidine hydrolase, EC 3.4.13.18, 3.4.13.20, 3.4.13.3
   h2o + homocarnosine -> 4-aminobutanoate + l-histidine  (cytosol)
   Genes: Cndp1

Genes: Aoc3, LOC100771382, Aoc2, LOC100763954, Aldh9a1, LOC100761706, LOC100768367, LOC100768654, Aldh2, Abat, Gad1, Gad2, LOC100757658, Aldh7a1, Aldh1b1, Aldh1a2, Carns1, Cndp1, Cndp2, Echs1, Hadha, Hadhb, Auh, Ehhadh, Smox, Hibch